One subsystem of bsubtilis (hollowjellyfish0405/GEM-Analysis-gapseq-AlphaGEM-Zebrafish), a genome-scale metabolic model of an organism or community that the file does not name: 92 reactions and 6 genes.

1. D-glucose-6-phosphate aldose-ketose-isomerase, EC 5.3.1.9
   D-glucose-6-phosphate <=> D-fructose-6-phosphate  (cytosol)
   Genes: sp_P80860_P80860

2. D-mannose-6-phosphate aldose-ketose-isomerase, EC 5.3.1.8
   D-mannose-6-phosphate <=> D-fructose-6-phosphate  (cytosol)
   Genes: sp_O05511_O05511 or sp_O31646_O31646 or sp_P39841_P39841

3. beta-D-Glucose 6-phosphate ketol-isomerase, EC 5.3.1.9
   beta-D-Glucose 6-phosphate <=> D-fructose-6-phosphate  (cytosol)
   Genes: sp_P80860_P80860

4. rxn01340, EC 1.14.14.1, 1.14.14.2
   H+ + O2 + NADPH + Androstenedione => H2O + NADP + 19-Hydroxyandrostenedione  (cytosol)
   Genes: sp_O08336_O08336 or sp_O08394_O08394

5. 19-hydroxyandrostenedione,reduced-flavoprotein:oxygen 19-oxidoreductase, EC 1.14.14.1, 1.14.14.2
   O2 + 19-Hydroxyandrostenedione + Reduced flavoprotein => 2 H2O + 19-Oxoandrostendione + Oxidized flavoprotein  (cytosol)
   Genes: sp_O08336_O08336 or sp_O08394_O08394

6. alkane,reduced-flavoprotein:oxygen oxidoreductase (RH-hydroxylating), EC 1.14.14.1, 1.14.14.2
   O2 + Reduced flavoprotein + RH <=> H2O + Oxidized flavoprotein + ROH  (cytosol)
   Genes: sp_O08336_O08336 or sp_O08394_O08394

7. rxn01694, EC 1.14.14.1, 1.14.14.2
   H+ + O2 + NADH + Estrone => H2O + NAD + 2-Hydroxyestrone  (cytosol)
   Genes: sp_O08336_O08336 or sp_O08394_O08394

8. rxn01695, EC 1.14.14.1, 1.14.14.2
   H+ + O2 + NADPH + Estrone => H2O + NADP + 2-Hydroxyestrone  (cytosol)
   Genes: sp_O08336_O08336 or sp_O08394_O08394

9. rxn01696, EC 1.14.14.1, 1.14.14.2
   H+ + O2 + NADPH + Estrone => H2O + NADP + 16alpha-Hydroxyestrone  (cytosol)
   Genes: sp_O08336_O08336 or sp_O08394_O08394

10. rxn01811, EC 1.14.14.1, 1.14.14.2
   H+ + O2 + NADPH + Testosterone => H2O + NADP + 19-Hydroxytestosterone  (cytosol)
   Genes: sp_O08336_O08336 or sp_O08394_O08394

11. 19-hydroxytestosterone,reduced-flavoprotein:oxygen 19-oxidoreductase, EC 1.14.14.1, 1.14.14.2
   O2 + 19-Hydroxytestosterone + Reduced flavoprotein => 2 H2O + Oxidized flavoprotein + 19-Oxotestosterone  (cytosol)
   Genes: sp_O08336_O08336 or sp_O08394_O08394

12. 19-oxotestosterone,reduced-flavoprotein:oxygen oxidoreductase (aromatizing, formate-forming), EC 1.14.14.1, 1.14.14.2
   O2 + Reduced flavoprotein + 19-Oxotestosterone => H2O + Formate + Estradiol + Oxidized flavoprotein  (cytosol)
   Genes: sp_O08336_O08336 or sp_O08394_O08394

13. rxn01691, EC 1.14.14.1, 1.14.14.2
   H2O + NADP + Formate + Estrone => O2 + NADPH + 19-Oxoandrostendione  (cytosol)
   Genes: sp_O08336_O08336 or sp_O08394_O08394

14. rxn02214, EC 1.14.14.1, 1.14.14.2
   H+ + O2 + NADH + Estradiol => H2O + NAD + 2-OH-Estradiol  (cytosol)
   Genes: sp_O08336_O08336 or sp_O08394_O08394

15. rxn02215, EC 1.14.14.1, 1.14.14.2
   H+ + O2 + NADPH + Estradiol => H2O + NADP + Estriol  (cytosol)
   Genes: sp_O08336_O08336 or sp_O08394_O08394

16. rxn02216, EC 1.14.14.1, 1.14.14.2
   H+ + O2 + NADPH + Estradiol => H2O + NADP + 2-OH-Estradiol  (cytosol)
   Genes: sp_O08336_O08336 or sp_O08394_O08394

17. alpha-D-Glucose 6-phosphate ketol-isomerase, EC 5.3.1.9
   D-glucose-6-phosphate <=> beta-D-Glucose 6-phosphate  (cytosol)
   Genes: sp_P80860_P80860

18. rxn02448, EC 1.14.14.1, 1.14.14.2
   H+ + O2 + NADPH + DHA => H2O + NADP + 16alpha-Hydroxydehydroepiandrosterone  (cytosol)
   Genes: sp_O08336_O08336 or sp_O08394_O08394

19. cytochrome P450, CYP711 clan  [SP:A8ITR3_CHLRE], EC 1.14.14.1, 1.14.14.2
   H2O + DNTP <=> H+ + H2S + Paraoxon  (cytosol)
   Genes: sp_O08336_O08336 or sp_O08394_O08394

20. naphthalene, NADPH:oxygen oxidoreductase (RH-hydroxylating or -epoxidizing), EC 1.14.14.1, 1.14.14.2
   H+ + O2 + NADPH + Naphthalene => H2O + NADP + (1R,2S)-Naphthalene epoxide  (cytosol)
   Genes: sp_O08336_O08336 or sp_O08394_O08394

21. Naphthalene, NADPH:oxygen oxidoreductase (RH-hydroxylating or -epoxidizing), EC 1.14.14.1, 1.14.14.2
   H+ + O2 + NADPH + Naphthalene => H2O + NADP + (1S,2R)-Naphthalene epoxide  (cytosol)
   Genes: sp_O08336_O08336 or sp_O08394_O08394

22. 1-nitronaphthalene, NADPH:oxygen oxidoreductase (RH-hydroxylating or -epoxidizing), EC 1.14.14.1, 1.14.14.2
   H+ + O2 + NADPH + 1-Nitronaphthalene => H2O + NADP + 1-Nitronaphthalene-7,8-oxide  (cytosol)
   Genes: sp_O08336_O08336 or sp_O08394_O08394

23. 1-nitronaphthalene, NADPH:oxygen oxidoreductase (RH-hydroxylating or -epoxidizing), EC 1.14.14.1, 1.14.14.2
   H+ + O2 + NADPH + 1-Nitronaphthalene => H2O + NADP + 1-Nitronaphthalene-5,6-oxide  (cytosol)
   Genes: sp_O08336_O08336 or sp_O08394_O08394

24. rxn04848, EC 1.14.14.1, 1.14.14.2
   15(S)-HPETE => 15H-11,12-EETA  (cytosol)
   Genes: sp_O08336_O08336 or sp_O08394_O08394

25. rxn04850, EC 1.14.14.1, 1.14.14.2
   H2O + 15H-11,12-EETA <=> 11,12,15-THETA  (cytosol)
   Genes: sp_O08336_O08336 or sp_O08394_O08394

26. rxn04849, EC 1.14.14.1, 1.14.14.2
   15(S)-HPETE => 11H-14,15-EETA  (cytosol)
   Genes: sp_O08336_O08336 or sp_O08394_O08394

27. rxn04851, EC 1.14.14.1, 1.14.14.2
   H2O + 11H-14,15-EETA <=> 11,14,15-THETA  (cytosol)
   Genes: sp_O08336_O08336 or sp_O08394_O08394

28. rxn04852, EC 1.14.14.1, 1.14.14.2
   H+ + O2 + NADPH + Arachidonate => H2O + NADP + 19(S)-HETE  (cytosol)
   Genes: sp_O08336_O08336 or sp_O08394_O08394

29. rxn04854, EC 1.14.14.1, 1.14.14.2
   H+ + O2 + NADPH + Arachidonate => H2O + NADP + 14,15-EET  (cytosol)
   Genes: sp_O08336_O08336 or sp_O08394_O08394

30. rxn04856, EC 1.14.14.1, 1.14.14.2
   H+ + O2 + NADPH + Arachidonate => H2O + NADP + 11,12-EET  (cytosol)
   Genes: sp_O08336_O08336 or sp_O08394_O08394

31. rxn04857, EC 1.14.14.1, 1.14.14.2
   H+ + O2 + NADPH + Arachidonate => H2O + NADP + 8,9-EET  (cytosol)
   Genes: sp_O08336_O08336 or sp_O08394_O08394

32. rxn04858, EC 1.14.14.1, 1.14.14.2
   H+ + O2 + NADPH + Arachidonate => H2O + NADP + 5,6-EET  (cytosol)
   Genes: sp_O08336_O08336 or sp_O08394_O08394

33. rxn04860, EC 1.14.14.1, 1.14.14.2
   H+ + O2 + NADPH + Arachidonate => H2O + NADP + 16(R)-HETE  (cytosol)
   Genes: sp_O08336_O08336 or sp_O08394_O08394

34. rxn04861, EC 1.14.14.1, 1.14.14.2
   H+ + O2 + NADPH + Linoleate => H2O + NADP + 9(10)-EpOME  (cytosol)
   Genes: sp_O08336_O08336 or sp_O08394_O08394

35. rxn04862, EC 1.14.14.1, 1.14.14.2
   H+ + O2 + NADPH + Linoleate => H2O + NADP + 12(13)-EpOME  (cytosol)
   Genes: sp_O08336_O08336 or sp_O08394_O08394

36. bromobenzene, NADPH:oxygen oxidoreductase (RH-hydroxylating or -epoxidizing), EC 1.14.14.1, 1.14.14.2
   H+ + O2 + NADPH + Bromobenzene <=> H2O + NADP + Bromobenzene-3,4-oxide  (cytosol)
   Genes: sp_O08336_O08336 or sp_O08394_O08394

37. bromobenzene, NADPH:oxygen oxidoreductase (RH-hydroxylating or -epoxidizing), EC 1.14.14.1, 1.14.14.2
   H+ + O2 + NADPH + Bromobenzene <=> H2O + NADP + Bromobenzene-2,3-oxide  (cytosol)
   Genes: sp_O08336_O08336 or sp_O08394_O08394

38. 4-bromophenol, NADPH:oxygen oxidoreductase (RH-hydroxylating or -epoxidizing), EC 1.14.14.1, 1.14.14.2
   O2 + NADPH + 4-Bromophenol <=> H2O + NADP + 4-Bromophenol-2,3-epoxide  (cytosol)
   Genes: sp_O08336_O08336 or sp_O08394_O08394

39. Benzpyrene, NADPH:oxygen oxidoreductase (RH-hydroxylating or -epoxidizing), EC 1.14.14.1, 1.14.14.2
   H+ + O2 + NADPH + Benzpyrene => H2O + NADP + Benzo[a]pyrene-9,10-oxide  (cytosol)
   Genes: sp_O08336_O08336 or sp_O08394_O08394

40. Benzpyrene,NADPH:oxygen oxidoreductase (RH-hydroxylating or -epoxidizing), EC 1.14.14.1, 1.14.14.2
   H+ + O2 + NADPH + Benzpyrene => H2O + NADP + Benzo[a]pyrene-7,8-oxide  (cytosol)
   Genes: sp_O08336_O08336 or sp_O08394_O08394

41. Benzpyrene,NADPH:oxygen oxidoreductase (RH-hydroxylating or -epoxidizing), EC 1.14.14.1, 1.14.14.2
   H+ + O2 + NADPH + Benzpyrene => H2O + NADP + Benzo[a]pyrene-4,5-oxide  (cytosol)
   Genes: sp_O08336_O08336 or sp_O08394_O08394

42. benzo[a]pyrene-7,8-diol, NADPH:oxygen oxidoreductase (RH-hydroxylating or -epoxidizing), EC 1.14.14.1, 1.14.14.2
   H+ + O2 + NADPH + Benzo[a]pyrene-7,8-diol => H2O + NADP + Benzo[a]pyrene-7,8-dihydrodiol-9,10-oxide  (cytosol)
   Genes: sp_O08336_O08336 or sp_O08394_O08394

43. 9-hydroxybenzo[a]pyrene, NADPH:oxygen oxidoreductase (RH-hydroxylating or -epoxidizing), EC 1.14.14.1, 1.14.14.2
   H+ + O2 + NADPH + 9-Hydroxybenzo[a]pyrene => H2O + NADP + 9-Hydroxybenzo[a]pyrene-4,5-oxide  (cytosol)
   Genes: sp_O08336_O08336 or sp_O08394_O08394

44. 1,1-dichloroethylene, NADPH:oxygen oxidoreductase (RH-hydroxylating or -epoxidizing), EC 1.14.14.1, 1.14.14.2
   H+ + O2 + NADPH + Vinylidene chloride => H2O + NADP + 2,2-Dichloroacetaldehyde  (cytosol)
   Genes: sp_O08336_O08336 or sp_O08394_O08394

45. 1,1-dichloroethylene, NADPH:oxygen oxidoreductase (RH-hydroxylating or -epoxidizing), EC 1.14.14.1, 1.14.14.2
   H+ + O2 + NADPH + Vinylidene chloride => H2O + NADP + 2,2-Dichlorooxirane  (cytosol)
   Genes: sp_O08336_O08336 or sp_O08394_O08394

46. 1,1-dichloroethylene, NADPH:oxygen oxidoreductase (RH-hydroxylating or -epoxidizing), EC 1.14.14.1, 1.14.14.2
   H+ + O2 + NADPH + Vinylidene chloride => H2O + NADP + Chloroacetyl chloride  (cytosol)
   Genes: sp_O08336_O08336 or sp_O08394_O08394

47. trichloroethene, NADPH:oxygen oxidoreductase (RH-hydroxylating or -epoxidizing), EC 1.14.14.1, 1.14.14.2
   H+ + O2 + NADPH + TCE => H2O + NADP + TCE epoxide  (cytosol)
   Genes: sp_O08336_O08336 or sp_O08394_O08394

48. trichloroethene, NADPH:oxygen oxidoreductase (RH-hydroxylating or -epoxidizing), EC 1.14.14.1, 1.14.14.2
   H+ + O2 + NADPH + TCE => H2O + NADP + Chloral  (cytosol)
   Genes: sp_O08336_O08336 or sp_O08394_O08394

49. 1,2-dibromoethane,NADPH:oxygen oxidoreductase (RH-hydroxylating or -epoxidizing), EC 1.14.14.1, 1.14.14.2
   O2 + NADPH + 1,2-Dibromoethane => H2O + NADP + HBr + 2-Bromoacetaldehyde  (cytosol)
   Genes: sp_O08336_O08336 or sp_O08394_O08394

50. testosterone 7alpha-hydroxylase, EC 1.14.14.1, 1.14.14.2
   O2 + Testosterone + Reduced flavoprotein => H2O + 7alpha-Hydroxytestosterone + Oxidized flavoprotein  (cytosol)
   Genes: sp_O08336_O08336 or sp_O08394_O08394

51. substrate,reduced-flaboprotein:oxygen oxidoreductase (RH-hydroxylating or -epoxidizing), EC 1.14.14.1, 1.14.14.2
   O2 + Reduced flavoprotein + Melatonin => H2O + Oxidized flavoprotein + 6-Hydroxymelatonin  (cytosol)
   Genes: sp_O08336_O08336 or sp_O08394_O08394

52. Fatty acid,reduced-flaboprotein:oxygen oxidoreductase (RH-hydroxylating or -epoxidizing), EC 1.14.14.1, 1.14.14.2
   O2 + Carboxylic acid + Reduced flavoprotein => H2O + Oxidized flavoprotein + alpha-Hydroxy fatty acid  (cytosol)
   Genes: sp_O08336_O08336 or sp_O08394_O08394

53. rxn07729, EC 1.14.14.1, 1.14.14.2
   H+ + O2 + NADPH + Caffeine => H2O + NADP + Formaldehyde + Paraxanthine  (cytosol)
   Genes: sp_O08336_O08336 or sp_O08394_O08394

54. rxn11795, EC 1.14.14.1, 1.14.14.2
   H+ + O2 + NADPH + Tamoxifen => H2O + NADP + Hydroxytamoxifen  (cytosol)
   Genes: sp_O08336_O08336 or sp_O08394_O08394

55. rxn11798, EC 1.14.14.1, 1.14.14.2
   H+ + O2 + NADPH + N-Desmethyltamoxifen => H2O + NADP + Endoxifen  (cytosol)
   Genes: sp_O08336_O08336 or sp_O08394_O08394

56. rxn11799, EC 1.14.14.1, 1.14.14.2
   H+ + O2 + NADPH + Tamoxifen => H2O + NADP + alpha-Hydroxytamoxifen  (cytosol)
   Genes: sp_O08336_O08336 or sp_O08394_O08394

57. rxn11802, EC 1.14.14.1, 1.14.14.2
   H+ + O2 + NADPH + N-Desmethyltamoxifen => H2O + NADP + alpha-Hydroxy-N-desmethyltamoxifen  (cytosol)
   Genes: sp_O08336_O08336 or sp_O08394_O08394

58. rxn11803, EC 1.14.14.1, 1.14.14.2
   H+ + O2 + NADPH + Cyclophosphamide anhydrous => H2O + NADP + 4-Hydroxycyclophosphamide  (cytosol)
   Genes: sp_O08336_O08336 or sp_O08394_O08394

59. rxn11813, EC 1.14.14.1, 1.14.14.2
   H+ + O2 + NADPH + Ifosfamide => H2O + NADP + 4-Hydroxyifosfamide  (cytosol)
   Genes: sp_O08336_O08336 or sp_O08394_O08394

60. rxn11822, EC 1.14.14.1, 1.14.14.2
   H+ + O2 + NADPH + Lidocaine => H2O + NADP + 3-Hydroxylidocaine  (cytosol)
   Genes: sp_O08336_O08336 or sp_O08394_O08394

61. rxn11831, EC 1.14.14.1, 1.14.14.2
   H+ + O2 + NADPH + Felbamate => H2O + NADP + p-Hydroxyfelbamate  (cytosol)
   Genes: sp_O08336_O08336 or sp_O08394_O08394

62. rxn11832, EC 1.14.14.1, 1.14.14.2
   H+ + O2 + NADPH + Felbamate => H2O + NADP + 2-Hydroxyfelbamate  (cytosol)
   Genes: sp_O08336_O08336 or sp_O08394_O08394

63. rxn11840, EC 1.14.14.1, 1.14.14.2
   H+ + O2 + NADPH + Carbamazepine => H2O + NADP + Carbamazepine epoxide  (cytosol)
   Genes: sp_O08336_O08336 or sp_O08394_O08394

64. rxn11841, EC 1.14.14.1, 1.14.14.2
   H+ + O2 + NADPH + Carbamazepine => H2O + NADP + 3-Hydroxycarbamazepine  (cytosol)
   Genes: sp_O08336_O08336 or sp_O08394_O08394

65. rxn11852, EC 1.14.14.1, 1.14.14.2
   H+ + O2 + NADPH + Valproic acid => H2O + NADP + 4-OH-VPA  (cytosol)
   Genes: sp_O08336_O08336 or sp_O08394_O08394

66. rxn11853, EC 1.14.14.1, 1.14.14.2
   H+ + O2 + NADPH + Valproic acid => H2O + NADP + 5-OH-VPA  (cytosol)
   Genes: sp_O08336_O08336 or sp_O08394_O08394

67. rxn11854, EC 1.14.14.1, 1.14.14.2
   H+ + O2 + NADPH + Valproic acid => H2O + NADP + 3-OH-VPA  (cytosol)
   Genes: sp_O08336_O08336 or sp_O08394_O08394

68. rxn11900, EC 1.14.14.1, 1.14.14.2
   H+ + O2 + NADPH + Tretin M => H2O + NADP + all-trans-18-Hydroxyretinoic acid  (cytosol)
   Genes: sp_O08336_O08336 or sp_O08394_O08394

69. rxn11901, EC 1.14.14.1, 1.14.14.2
   H+ + O2 + NADPH + Tretin M => H2O + NADP + all-trans-5,6-Epoxyretinoic acid  (cytosol)
   Genes: sp_O08336_O08336 or sp_O08394_O08394

70. rxn11902, EC 1.14.14.1, 1.14.14.2
   H+ + O2 + NADPH + Tretin M => H2O + NADP + all-trans-4-Hydroxyretinoic acid  (cytosol)
   Genes: sp_O08336_O08336 or sp_O08394_O08394

71. androstenedione,reduced-flavoprotein:oxygen 19-oxidoreductase, EC 1.14.14.1, 1.14.14.2
   O2 + Androstenedione + Reduced flavoprotein => H2O + 19-Hydroxyandrostenedione + Oxidized flavoprotein  (cytosol)
   Genes: sp_O08336_O08336 or sp_O08394_O08394

72. testosterone,reduced-flavoprotein:oxygen 19-oxidoreductase, EC 1.14.14.1, 1.14.14.2
   O2 + Testosterone + Reduced flavoprotein => H2O + 19-Hydroxytestosterone + Oxidized flavoprotein  (cytosol)
   Genes: sp_O08336_O08336 or sp_O08394_O08394

73. rxn11992, EC 1.14.14.1, 1.14.14.2
   O2 + Reduced flavoprotein + Codeine => H2O + Formaldehyde + Morphine + Oxidized flavoprotein  (cytosol)
   Genes: sp_O08336_O08336 or sp_O08394_O08394

74. rxn12032, EC 1.14.14.1, 1.14.14.2
   O2 + Morphine + Reduced flavoprotein => H2O + Formaldehyde + Oxidized flavoprotein + Normorphine  (cytosol)
   Genes: sp_O08336_O08336 or sp_O08394_O08394

75. rxn12024, EC 1.14.14.1, 1.14.14.2
   O2 + Reduced flavoprotein + Tegafur => H2O + Oxidized flavoprotein + 5-FU + Succindialdehyde  (cytosol)
   Genes: sp_O08336_O08336 or sp_O08394_O08394

76. rxn12029, EC 1.14.14.1, 1.14.14.2
   2 O2 + 2 Reduced flavoprotein + Irinotecan => 2 H2O + 2 Oxidized flavoprotein + NPC + Glutaral  (cytosol)
   Genes: sp_O08336_O08336 or sp_O08394_O08394

77. rxn12031, EC 1.14.14.1, 1.14.14.2
   O2 + Reduced flavoprotein + Codeine => H2O + Formaldehyde + Oxidized flavoprotein + Norcodeine  (cytosol)
   Genes: sp_O08336_O08336 or sp_O08394_O08394

78. Parathion,reduced-flavoprotein:oxygen oxidoreductase, EC 1.14.14.1, 1.14.14.2
   O2 + DNTP + Reduced flavoprotein => H2O + Paraoxon + S + Oxidized flavoprotein  (cytosol)
   Genes: sp_O08336_O08336 or sp_O08394_O08394

79. Androstenedione 7alpha-hydroxylase, EC 1.14.14.1, 1.14.14.2
   O2 + Androstenedione + Reduced flavoprotein => H2O + Oxidized flavoprotein + 7alpha-Hydroxyandrostenedione  (cytosol)
   Genes: sp_O08336_O08336 or sp_O08394_O08394

80. D-mannose-6-phosphate aldose-ketose-isomerase, EC 5.3.1.8
   D-mannose-6-phosphate <=> 6-O-phosphonato-beta-D-fructofuranose  (cytosol)
   Genes: sp_O05511_O05511 or sp_O31646_O31646 or sp_P39841_P39841

81. alpha-D-Glucose 6-phosphate ketol-isomerase, EC 5.3.1.9
   6-O-phosphonato-alpha-D-glucopyranose <=> 6-O-phosphonato-beta-D-fructofuranose  (cytosol)
   Genes: sp_P80860_P80860

82. benzo[a]pyrene-7,8-diol, NADPH:oxygen oxidoreductase (RH-hydroxylating or -epoxidizing), EC 1.14.14.1, 1.14.14.2
   H+ + O2 + NADPH + Benzo[a]pyrene-cis-7,8-dihydrodiol => H2O + NADP + Benzo[a]pyrene-7,8-dihydrodiol-9,10-oxide  (cytosol)
   Genes: sp_O08336_O08336 or sp_O08394_O08394

83. R09404, EC 1.14.14.1, 1.14.14.2
   H+ + O2 + NADPH + Aflatoxin B1 => H2O + NADP + Aflatoxin Q1  (cytosol)
   Genes: sp_O08336_O08336 or sp_O08394_O08394

84. R09405, EC 1.14.14.1, 1.14.14.2
   H+ + O2 + NADPH + Aflatoxin B1 => H2O + NADP + Aflatoxin M1  (cytosol)
   Genes: sp_O08336_O08336 or sp_O08394_O08394

85. R09406, EC 1.14.14.1, 1.14.14.2
   H+ + O2 + NADPH + Aflatoxin M1 => H2O + NADP + Aflatoxin-M1-8,9-epoxide  (cytosol)
   Genes: sp_O08336_O08336 or sp_O08394_O08394

86. R09407, EC 1.14.14.1, 1.14.14.2
   H+ + O2 + NADPH + Aflatoxin B1 => H2O + NADP + Aflatoxin B1-endo-8,9-epoxide  (cytosol)
   Genes: sp_O08336_O08336 or sp_O08394_O08394

87. R09408, EC 1.14.14.1, 1.14.14.2
   H+ + O2 + NADPH + Aflatoxin B1 => H2O + NADP + 2,3-Epoxyaflatoxin B1  (cytosol)
   Genes: sp_O08336_O08336 or sp_O08394_O08394

88. R09416, EC 1.14.14.1, 1.14.14.2
   H+ + O2 + NADPH + 7,12-Dimethylbenz[a]anthracene => H2O + NADP + 1a,11b-Dihydro-4,9-dimethylbenz[a]anthra[3,4-b]oxirene  (cytosol)
   Genes: sp_O08336_O08336 or sp_O08394_O08394

89. R09418, EC 1.14.14.1, 1.14.14.2
   H+ + O2 + NADPH + trans-3,4-Dihydro-3,4-dihydroxy-7,12-dimethylbenz[a]anthracene => H2O + NADP + (1aalpha,2beta,3alpha,11calpha)-1a,2,3,11c-Tetrahydro-6,11-dimethylbenzo[6,7]phenanthro[3,4-b]oxirene-2,3-diol  (cytosol)
   Genes: sp_O08336_O08336 or sp_O08394_O08394

90. R09421, EC 1.14.14.1, 1.14.14.2
   H+ + O2 + NADPH + NNK (carcinogen) => H2O + NADP + 4-[(Hydroxymethyl)nitrosoamino]-1-(3-pyridinyl)-1-butanone  (cytosol)
   Genes: sp_O08336_O08336 or sp_O08394_O08394

91. R09441, EC 1.14.14.1, 1.14.14.2
   H+ + O2 + NADPH + 7,12-Dimethylbenz[a]anthracene => H2O + NADP + 12-Methylbenz[a]anthracene-7-methanol  (cytosol)
   Genes: sp_O08336_O08336 or sp_O08394_O08394

92. R09442, EC 1.14.14.1, 1.14.14.2
   H+ + O2 + NADPH + 7,12-Dimethylbenz[a]anthracene => H2O + NADP + 7,12-Dimethylbenz[a]anthracene 5,6-oxide  (cytosol)
   Genes: sp_O08336_O08336 or sp_O08394_O08394

Genes: sp_P80860_P80860, sp_O05511_O05511, sp_O31646_O31646, sp_P39841_P39841, sp_O08336_O08336, sp_O08394_O08394

Subsystem: 1,5-anhydrofructose degradation